S-Adenosyl-L-Methionine Biosynthesis (SMP0427344)

Organism: Filifactor alocis ATCC 35896
Category: Metabolite Pathway / Metabolic
Propagated by homology from SMP0000857

Description:
S-adenosyl-L-methionine biosynthesis(SAM) is synthesized in the cytosol of the cell from L-methionine and ATP. This reaction is catalyzed by methionine adenosyltransferase. L methione is taken up from the environment through a complex reaction coupled transport and then proceeds too synthesize the s adenosylmethionine through a adenosylmethionine synthase. S-adenosylmethionine then interacts with a hydrogen ion through an adenosylmethionine decarboxylase resulting in a carbon dioxide and a S-adenosyl 3-methioninamine. This compound interacts with a putrescine through a spermidine synthase resulting in a spermidine, a hydrogen ion and a S-methyl-5'-thioadenosine. The latter compound is degraded by interacting with a water molecule through a 5' methylthioadenosine nucleosidase resulting in an adenine and a S-methylthioribose which is then release into the environment